ecModel_batch (SysBioChalmers/EnzymeConstrained_humanModels): Nitrogen metabolism
Organism: Homo sapiens
12 reactions and 5 genes.

- CO2 + H2O → pmet_HMR_5407 in the extracellular. (arm), encoded by CA12 or CA2 or NAE1 or CA5B or CA13.
- pmet_HMR_5407 + 6.6138e-11 prot_O43570 → carbonate in the extracellular. (No1), encoded by CA12.
- carbonate → pmet_HMR_5407_REV in the extracellular. (reversible) (arm), encoded by CA12 or CA2 or NAE1 or CA5B or CA13.
- 6.6138e-11 prot_O43570 + pmet_HMR_5407_REV → CO2 + H2O in the extracellular. (reversible) (No1), encoded by CA12.
- 6.6138e-11 prot_P00918 + pmet_HMR_5407_REV → CO2 + H2O in the extracellular. (reversible) (No2), encoded by CA2.
- 6.6138e-11 prot_Q13564 + pmet_HMR_5407_REV → CO2 + H2O in the extracellular. (reversible) (No3), encoded by NAE1.
- 6.6138e-11 prot_Q9Y2D0 + pmet_HMR_5407_REV → CO2 + H2O in the extracellular. (reversible) (No4), encoded by CA5B.
- 6.6138e-11 prot_Q8N1Q1 + pmet_HMR_5407_REV → CO2 + H2O in the extracellular. (reversible) (No5), encoded by CA13.
- pmet_HMR_5407 + 6.6138e-11 prot_P00918 → carbonate in the extracellular. (No2), encoded by CA2.
- pmet_HMR_5407 + 6.6138e-11 prot_Q13564 → carbonate in the extracellular. (No3), encoded by NAE1.
- 6.6138e-11 prot_Q9Y2D0 + pmet_HMR_5407 → carbonate in the extracellular. (No4), encoded by CA5B.
- pmet_HMR_5407 + 6.6138e-11 prot_Q8N1Q1 → carbonate in the extracellular. (No5), encoded by CA13.